AGORA2 Escherichia coli EC1862: Squalene and cholesterol synthesis
Organism: Escherichia coli EC1862
4 reactions and 7 genes.

- (R)-5-Diphosphomevalonate + ATP → ADP + CO2 + Isopentenyl diphosphate + phosphate in the cytosol. Diphosphomevalonate Decarboxylase, Cytosol, encoded by WP_000137640.1.
- Isopentenyl diphosphate ⇌ Dimethylallyl diphosphate in the cytosol. Isopentenyl-Diphosphate D-Isomerase (EC 5.3.3.2), encoded by WP_001192814.1 or BE33_RS08025.
- Farnesyl diphosphate ⇌ alpha-Farnesene + Diphosphate in the cytosol. (2E,6E)-farnesyl-diphosphate diphosphate-lyase(alpha-farnesene-forming), encoded by WP_001297933.1 or BE33_RS10920.
- ATP + (R)-mevalonate → (R)-5-phosphonatomevalonate(3-) + ADP + H+ in the cytosol. Mevalonate Kinase (ATP) Cytosol, encoded by BE33_RS10465 or WP_001219315.1.

Genes: WP_000137640.1, WP_001297933.1, BE33_RS10920, WP_001192814.1, BE33_RS08025, BE33_RS10465, WP_001219315.1